Purine and Pyrimidine Biosynthesis in an organism or community that the file does not name
Subsystem of 1124 (emmaatlls/git_repository_emma), a genome-scale metabolic model of an organism or community that the file does not name. It holds 26 reactions and 30 genes.
The model file names no subsystems; reactions are grouped by the subsystem or pathway that their identifiers have in BiGG, VMH, KEGG or MetaCyc, so a group may be only a fragment of its pathway.

1. Aspartate carbamoyltransferase (ASPCT), EC 2.1.3.2
   L-Aspartate + Carbamoyl phosphate -> N-Carbamoyl-L-aspartate + H+ + Phosphate  (cytosol)
   Genes: NDLJNA_03177 or NDLJNA_03845
   Rhea 20013, 20014; KEGG R01397; MetaNetX MNXR96080

2. Dihydroorotase (DHORTS), EC 3.5.2.3
   (S)-Dihydroorotate + H2O <-> N-Carbamoyl-L-aspartate + H+  (cytosol)
   Genes: NDLJNA_00758 or NDLJNA_02667
   Rhea 24296, 24297; KEGG R01993; MetaNetX MNXR97428

3. CTP synthase (glutamine) (CTPS2), EC 6.3.4.2
   ATP + L-Glutamine + H2O + UTP -> ADP + CTP + L-Glutamate + 2 H+ + Phosphate  (cytosol)
   Genes: NDLJNA_00825
   Rhea 26426, 26427; KEGG R00573; MetaNetX MNXR96945

4. Dihydoorotic acid dehydrogenase (quinone8) (DHORD2)
   (S)-Dihydroorotate + Ubiquinone-8 -> Orotate + Ubiquinol-8  (cytosol)
   Genes: NDLJNA_00983
   Rhea 28687, 28688; MetaNetX MNXR97418

5. Orotate phosphoribosyltransferase (ORPT), EC 2.4.2.10
   Orotidine 5'-phosphate + Diphosphate <-> Orotate + 5-Phospho-alpha-D-ribose 1-diphosphate  (cytosol)
   Genes: NDLJNA_00568
   Rhea 10380, 10381; KEGG R01870; MetaNetX MNXR102231

6. Glutamine phosphoribosyldiphosphate amidotransferase (GLUPRT), EC 2.4.2.14
   L-Glutamine + H2O + 5-Phospho-alpha-D-ribose 1-diphosphate -> L-Glutamate + Diphosphate + 5-Phospho-beta-D-ribosylamine  (cytosol)
   Genes: NDLJNA_02144
   Rhea 14905, 14906; KEGG R01072; MetaNetX MNXR100287

7. Phosphoribosylglycinamide synthase (PRAGSr), EC 6.3.4.13
   ATP + Glycine + 5-Phospho-beta-D-ribosylamine <-> ADP + N1-(5-Phospho-D-ribosyl)glycinamide + H+ + Phosphate  (cytosol)
   Genes: NDLJNA_02235
   KEGG R04144; MetaNetX MNXR103139

8. Phosphoribosylglycinamide formyltransferase (GARFT), EC 2.1.2.2
   10-Formyltetrahydrofolate + N1-(5-Phospho-D-ribosyl)glycinamide <-> N2-Formyl-N1-(5-phospho-D-ribosyl)glycinamide + H+ + 5,6,7,8-Tetrahydrofolate  (cytosol)
   Genes: NDLJNA_02137 or NDLJNA_02235
   Rhea 15053, 15054; KEGG R04325; MetaNetX MNXR99623

9. Phosphoribosylformylglycinamidine synthase (PRFGS), EC 6.3.5.3
   ATP + N2-Formyl-N1-(5-phospho-D-ribosyl)glycinamide + L-Glutamine + H2O -> ADP + 2-(Formamido)-N1-(5-phospho-D-ribosyl)acetamidine + L-Glutamate + 2 H+ + Phosphate  (cytosol)
   Genes: NDLJNA_03627 or NDLJNA_04142
   Rhea 17129, 17130; MetaNetX MNXR138721

10. Phosphoribosylaminoimidazole synthase (PRAIS), EC 6.3.3.1
   ATP + 2-(Formamido)-N1-(5-phospho-D-ribosyl)acetamidine -> ADP + 5-amino-1-(5-phospho-D-ribosyl)imidazole + H+ + Phosphate  (cytosol)
   Genes: NDLJNA_00857 or NDLJNA_02235
   Rhea 23032, 23033; MetaNetX MNXR138720

11. Phosphoribosylaminoimidazolecarboxamide formyltransferase (AICART), EC 2.1.2.3
   10-Formyltetrahydrofolate + 5-Amino-1-(5-Phospho-D-ribosyl)imidazole-4-carboxamide <-> 5-Formamido-1-(5-phospho-D-ribosyl)imidazole-4-carboxamide + 5,6,7,8-Tetrahydrofolate  (cytosol)
   Genes: NDLJNA_01823
   Rhea 22192, 22193; KEGG R04560; MetaNetX MNXR95639

12. IMP cyclohydrolase (IMPC), EC 2.1.2.3, 3.5.4.10
   H2O + IMP <-> 5-Formamido-1-(5-phospho-D-ribosyl)imidazole-4-carboxamide  (cytosol)
   Genes: NDLJNA_01823
   Rhea 18445, 18446; KEGG R01127; MetaNetX MNXR100783

13. GAR transformylase-T (GART), EC 2.1.2.-
   ATP + Formate + N1-(5-Phospho-D-ribosyl)glycinamide -> ADP + N2-Formyl-N1-(5-phospho-D-ribosyl)glycinamide + H+ + Phosphate  (cytosol)
   Genes: NDLJNA_01527
   Rhea 24829, 24830; KEGG R06974; MetaNetX MNXR100042

14. Dihydroorotic acid (menaquinone-8) (DHORD5)
   (S)-Dihydroorotate + Menaquinone 8 -> Menaquinol 8 + Orotate  (cytosol)
   Genes: NDLJNA_00983
   Rhea 29199, 29200; MetaNetX MNXR97421

15. Dihydoorotic acid dehydrogenase  irreversible (DHORDi), EC 1.3.99.11
   (S)-Dihydroorotate + O2 -> Hydrogen peroxide + Orotate  (cytosol)
   Genes: NDLJNA_00983
   Rhea 15441, 15442; MetaNetX MNXR97426

16. Orotidine-5'-phosphate decarboxylase (OMPDC), EC 4.1.1.23
   H+ + Orotidine 5'-phosphate -> CO2 + UMP  (cytosol)
   Genes: NDLJNA_00888
   Rhea 11596, 11597; KEGG R00965; MetaNetX MNXR102190

17. Phosphoribosylaminoimidazolesuccinocarboxamide synthase (PRASCSi), EC 6.3.2.6
   5-amino-1-(5-phospho-D-ribosyl)imidazole-4-carboxylate + L-Aspartate + ATP -> (S)-2-[5-Amino-1-(5-phospho-D-ribosyl)imidazole-4-carboxamido]succinate + ADP + H+ + Phosphate  (cytosol)
   Genes: NDLJNA_04260
   Rhea 22628, 22629; KEGG R04591; MetaNetX MNXR108987

18. Adenylosuccinate lyase (ADSL2r), EC 4.3.2.2
   (S)-2-[5-Amino-1-(5-phospho-D-ribosyl)imidazole-4-carboxamido]succinate <-> 5-Amino-1-(5-Phospho-D-ribosyl)imidazole-4-carboxamide + Fumarate  (cytosol)
   Genes: NDLJNA_03325
   Rhea 23920, 23921; KEGG R04559; MetaNetX MNXR108966

19. Adenylsuccinate lyase (ADSL1r), EC 4.3.2.2
   N6-(1,2-Dicarboxyethyl)-AMP <-> AMP + Fumarate  (cytosol)
   Genes: NDLJNA_03325
   Rhea 16853, 16854; KEGG R01083; MetaNetX MNXR95493

20. YUMP synthetase (YUMPS)
   Alpha-D-Ribose 5-phosphate + Uracil <-> H2O + Pseudouridine 5 phosphate  (cytosol)
   Genes: NDLJNA_02653 or NDLJNA_03674 or (NDLJNA_00553 and NDLJNA_03061)
   MetaNetX MNXR103310

21. Adenylosuccinate synthase (ADSS), EC 6.3.4.4
   L-Aspartate + GTP + IMP -> N6-(1,2-Dicarboxyethyl)-AMP + GDP + 2 H+ + Phosphate  (cytosol)
   Genes: NDLJNA_00971 or NDLJNA_02503
   Rhea 15753, 15754; KEGG R01135; MetaNetX MNXR95495

22. Guanylate kinase  GMPdATP (GK2), EC 2.7.4.8
   DATP + GMP <-> DADP + GDP  (cytosol)
   Genes: NDLJNA_02512
   MetaNetX MNXR100145

23. GMP reductase (GMPR), EC 1.7.1.7
   GMP + 2 H+ + NADPH -> IMP + NADP+ + Ammonium  (cytosol)
   Genes: NDLJNA_00267
   Rhea 17185, 17186; KEGG R01134; MetaNetX MNXR100382

24. IMP dehydrogenase (IMPD), EC 1.1.1.205
   H2O + IMP + NAD+ -> H+ + NADH + Xanthosine 5'-phosphate  (cytosol)
   Genes: NDLJNA_00977 or NDLJNA_01623 or NDLJNA_01932
   Rhea 11708, 11709; KEGG R01130; MetaNetX MNXR100830

25. GMP synthase (GMPS), EC 6.3.5.2
   ATP + Ammonium + Xanthosine 5'-phosphate -> AMP + GMP + 2 H+ + Diphosphate  (cytosol)
   Genes: NDLJNA_00831
   Rhea 18301, 18302; KEGG R01230; MetaNetX MNXR100383

26. GMP synthase (GMPS2), EC 6.3.5.2
   ATP + L-Glutamine + H2O + Xanthosine 5'-phosphate -> AMP + L-Glutamate + GMP + 2 H+ + Diphosphate  (cytosol)
   Genes: NDLJNA_00831
   Rhea 11680, 11681; KEGG R01231; MetaNetX MNXR100384